SRR22360819_bin.26 (ParkinsonLab/Chicken_microbiome): Exchange and demand reactions
Organism: an organism or community that the file does not name
128 reactions.

Boundary reactions, extracellular space, leaves the system: TRHL; H2O; Glycochenodeoxycholate; Chenodiol; Glycocholate; Cholate; D-Glucose; Heme; L-Aspartate; L-Glutamine; Ornithine; Putrescine; Maltose; Ni2+; Spermidine; H+; Uracil; Guanosine; Cd2+; CELB; D-Fructose; GLUM; LACT; Amylotriose; L-Fucose; Hg2+; Maltotetraose; Pb; D-Arabinose; Maltoheptaose; Maltodextrin; D-Mannitol; (2,1-beta-D-fructan); beta-Lactose; Lacto-N-biose; (5beta,7alpha,12alpha)-7,12-dihydroxy-3-oxocholan-24-oate; NH3; CO2; O2; 5-Methylthio-D-ribose; Acetate; Propionate; (R)-1,2-Propanediol; 1,2-Propanediol; Acetaldehyde; HCN; DMSO; Methyl sulfide; Ethanol; Formaldehyde; D-Glyceraldehyde; H2O2; H2S; H2; indol; Molybdate; Nitrous oxide; NO; Propanal; (CH3)3NO; MTTL; Methane; CO; Methanol; N2; hn; n-Butanol; Acetone; 1,3-Propanediol; Citrate; Fumarate; Glycolaldehyde; Pyruvate; CoA; BET; Taurocholate; Taurine.
Boundary reactions, extracellular space, both ways: Glycine; Phosphate; L-Glutamate; Mn2+; Zn2+; L-Lysine; L-Arginine; Choline; Galactose; L-Histidine; L-Proline; Co2+; Xylose; L-Valine; L-Threonine; L-Arabinose; fe3; L-Alanine; Na+; L-Asparagine; Ca2+; Cu2+; Fe2+; K+; D-Mannose; Sucrose; Cl-; Mg; L-Serine; Stachyose; Cellulose-e0; Urea; L-Methionine; L-Cysteine; L-Tryptophan; L-Isoleucine; L-Leucine; L-Phenylalanine; L-Tyrosine; ocdca; Thiamin; Riboflavin; PAN; Folate; Sulfate; Melitose; Glycerol; Maltohexaose; N-Acetyl-D-glucosamine.
Boundary reactions, cytosol, leaves the system: p-Cresol; Biomass.